One subsystem of filtered-Reactions.tbl (DriesClose/Validation-PaRMMoSaHN), a genome-scale metabolic model of an organism or community that the file does not name: 11 reactions and 7 genes.

1. CTP: 2-C-Methyl-D-erythritol 4-phosphate cytidylyltransferase, EC 2.7.7.60
   CTP + 2-C-methyl-D-erythritol4-phosphate <-> PPi + 4--cytidine5-diphospho-2-C-methyl-D-erythritol  (cytosol)
   Genes: BPNJPA_09455

2. ATP:4-(Cytidine 5'-diphospho)-2-C-methyl-D-erythritol 2-phosphotransferase, EC 2.7.1.148
   ATP + 4--cytidine5-diphospho-2-C-methyl-D-erythritol -> H+ + ADP + 2-phospho-4--cytidine5-diphospho-2-C-methyl-D-erythritol  (cytosol)
   Genes: BPNJPA_02220

3. 2-Phospho-4-(cytidine 5'-diphospho)-2-C-methyl-D-erythritol CMP-lyase (cyclizing), EC 4.6.1.12
   2-phospho-4--cytidine5-diphospho-2-C-methyl-D-erythritol -> CMP + 2-C-methyl-D-erythritol2-4-cyclodiphosphate  (cytosol)
   Genes: BPNJPA_09455

4. 2C-methyl-D-erythritol 2,4 cyclodiphosphate dehydratase, EC 1.17.7.3
   H+ + NADH + 2-C-methyl-D-erythritol2-4-cyclodiphosphate -> H2O + NAD + 1-Hydroxy-2-methyl-2-butenyl 4-diphosphate  (cytosol)
   Genes: BPNJPA_09590

5. isopentenyl-diphosphate:NAD(P)+ oxidoreductase, EC 1.17.7.4, 1.17.1.2
   H+ + NADPH + 1-Hydroxy-2-methyl-2-butenyl 4-diphosphate -> H2O + NADP + Isopentenyldiphosphate  (cytosol)
   Genes: BPNJPA_07155

6. dimethyallyl diphosphate:NADP+ oxidoreductase, EC 1.17.7.4, 1.17.1.2
   H+ + NADPH + 1-Hydroxy-2-methyl-2-butenyl 4-diphosphate -> H2O + NADP + DMAPP  (cytosol)
   Genes: BPNJPA_07155

7. 1-hydroxy-2-methyl-2-(E)-butenyl 4-diphosphate reductase (dmpp), EC 1.17.7.4, 1.17.1.2
   H2O + NAD + DMAPP -> H+ + NADH + 1-Hydroxy-2-methyl-2-butenyl 4-diphosphate  (cytosol)
   Genes: BPNJPA_07155

8. isopentenyl-diphosphate:NAD+ oxidoreductase, EC 1.17.7.4, 1.17.1.2
   H+ + NADH + 1-Hydroxy-2-methyl-2-butenyl 4-diphosphate -> H2O + NAD + Isopentenyldiphosphate  (cytosol)
   Genes: BPNJPA_07155

9. (E)-4-hydroxy-3-methylbut-2-enyl-diphosphate synthase, EC 1.17.7.3
   2 H+ + 2-C-methyl-D-erythritol2-4-cyclodiphosphate + 2 Reducedferredoxin -> H2O + 1-Hydroxy-2-methyl-2-butenyl 4-diphosphate + 2 Oxidizedferredoxin  (cytosol)
   Genes: BPNJPA_09590

10. 1-Deoxy-D-xylulose-5-phosphate pyruvate-lyase (carboxylating), EC 2.2.1.7, 4.1.3.37
   Pyruvate + H+ + Glyceraldehyde3-phosphate -> CO2 + 1-deoxy-D-xylulose5-phosphate  (cytosol)
   Genes: BPNJPA_06715 or BPNJPA_15530

11. 1-Deoxy-D-xylulose-5-phosphate isomeroreductase, EC 1.1.1.267
   NADP + 2-C-methyl-D-erythritol4-phosphate <-> H+ + NADPH + 1-deoxy-D-xylulose5-phosphate  (cytosol)
   Genes: BPNJPA_10630

Subsystem: methylerythritol phosphate pathway I